Sphingolipid metabolism in Saccharomyces cerevisiae S288C
Subsystem of Model Exported from COBRA Toolbox (hongzhonglu/yeast_GEM_multi_omics_analysis), a genome-scale metabolic model of Saccharomyces cerevisiae S288C. It holds 13 reactions and 5 genes.

reaction | equation | compartment | EC | gene rule | PMID
ceramide-1 hydroxylase (24C) | ceramide-1 (C24) + H+ + NADPH + oxygen -> ceramide-2 (C24) + H2O + NADP(+) | cytoplasm | - | SUR2 | -
ceramide-3 synthase (24C) | ceramide-2 (C24) + H+ + NADPH + oxygen -> ceramide-3 (C24) + H2O + NADP(+) | cytoplasm | - | SCS7 | -
ceramide-4 synthase (24C) | ceramide-3 (C24) + H+ + NADPH + oxygen -> ceramide-4 (C24) + H2O + NADP(+) | cytoplasm | - | SCS7 | -
ceramide-1 hydroxylase (24C) | ceramide-1 (C24) + H+ + NADPH + oxygen -> ceramide-2' (C24) + H2O + NADP(+) | cytoplasm | - | SCS7 | -
ceramide-1 hydroxylase (26C) | ceramide-1 (C26) + H+ + NADPH + oxygen -> ceramide-2 (C26) + H2O + NADP(+) | cytoplasm | - | SUR2 | -
ceramide-3 synthase (26C) | ceramide-2 (C26) + H+ + NADPH + oxygen -> ceramide-3 (C26) + H2O + NADP(+) | cytoplasm | - | SCS7 | -
ceramide-4 synthase (26C) | ceramide-3 (C26) + H+ + NADPH + oxygen -> ceramide-4 (C26) + H2O + NADP(+) | cytoplasm | - | SCS7 | -
ceramide-1 hydroxylase (26C) | ceramide-1 (C26) + H+ + NADPH + oxygen -> ceramide-2' (C26) + H2O + NADP(+) | cytoplasm | - | SCS7 | -
Phytosphingosine phosphate lyase | phytosphingosine 1-phosphate -> 2-hydroxyhexadecanal + O-phosphoethanolamine | cytoplasm | - | DPL1 | -
sphinganine phosphate lyase | sphinganine 1-phosphate -> hexadecanal + O-phosphoethanolamine | cytoplasm | - | DPL1 | -
sphingoid base-phosphate phosphatase (phytosphingosine 1-phosphate) | H2O + phytosphingosine 1-phosphate -> phosphate + phytosphingosine | cytoplasm | - | LCB3 or YSR3 | -
sphingoid base-phosphate phosphatase (sphinganine 1-phosphatase) | H2O + sphinganine 1-phosphate -> phosphate + sphinganine | cytoplasm | - | LCB3 or YSR3 | -
phytosphingosine synthesis | H+ + NADPH + oxygen + sphinganine -> H2O + NADP(+) + phytosphingosine | cytoplasm | - | SUR2 | -

Genes: SUR2, SCS7, DPL1, LCB3, YSR3